Valine, leucine and isoleucine biosynthesis in Gardnerella vaginalis
Subsystem of 2702.93 (emmamglass/bacterialvaginosis_interactions), a genome-scale metabolic model of Gardnerella vaginalis. It holds 17 reactions and 9 genes.
The model file names no subsystems; reactions are grouped by the subsystem or pathway that their identifiers have in BiGG, VMH, KEGG or MetaCyc, so a group may be only a fragment of its pathway.
Identifiers like bpsp:AH67_03480 are KEGG genes, often of other species, which seem to stand in for this genome's matching genes.

1. Dihydroxy-Acid Dehydratase (rxn27818_c), EC 4.2.1.9
   2,3-Dihydroxy-3-methylvalerate → H2O + 3MOP  (cytosol)
   Genes: bpsp:AH67_03480

2. (2R,3S)-3-isopropylmalate:NAD+ oxidoreductase (rxn37956_c), EC 1.1.1.85
   3-Isopropylmalate + NAD ⇌ 2-isopropyl-3-oxosuccinate + NADH + H+  (cytosol)
   Genes: btp:D805_0426

3. Valine--Pyruvate Aminotransferase (rxn29946_c), EC 2.6.1.66
   Pyruvate + L-Valine ⇌ L-Alanine + 3-Methyl-2-oxobutanoate  (cytosol)
   Genes: bsca:BBSC_1058

4. 2-Isopropylmalate Synthase (rxn30151_c), EC 2.3.3.13, 4.1.3.12
   H2O + Acetyl-CoA + 3-Methyl-2-oxobutanoate → CoA + H+ + 2-Isopropylmalate  (cytosol)
   Genes: bka:AH68_00840

5. Isopropylmalate Isomerase (rxn27543_c), EC 4.2.1.33
   2-Isopropylmalate ⇌ H2O + 2-Isopropylmaleate  (cytosol)
   Genes: bsca:BBSC_2228 or bpsp:AH67_01235

6. Isopropylmalate Isomerase (rxn33015_c), EC 4.2.1.33
   3-Isopropylmalate ⇌ 2-Isopropylmaleate + H2O  (cytosol)
   Genes: bsca:BBSC_2228 or bpsp:AH67_01235

7. (R)-2-Methylmalate Hydro-Lyase (rxn32196_c), EC 4.2.1.35
   D-Citramalate ⇌ H2O + Citraconate  (cytosol)
   Genes: bsca:BBSC_2228 or bpsp:AH67_01235

8. 2-methylmaleate hydratase (rxn33387_c)
   Citraconate + H2O ⇌ D-erythro-3-Methylmalate  (cytosol)
   Genes: bsca:BBSC_2228 or bpsp:AH67_01235

9. (2R,3S)-3-methylmalate:NAD+ oxidoreductase (rxn32091_c), EC 1.1.1.85
   D-erythro-3-Methylmalate + NAD → NADH + CO2 + 2-Oxobutyrate  (cytosol)
   Genes: btp:D805_0426

10. Acetolactate Synthase (rxn27667_c), EC 2.2.1.6
   Pyruvate + H+ + 2-Oxobutyrate ⇌ CO2 + 2-Aceto-2-hydroxybutanoate  (cytosol)
   Genes: bsca:BBSC_2168 or btp:D805_0308

11. (S)-2-Aceto-2-hydroxybutanoate:NADP+ oxidoreductase (isomerizing) (rxn32798_c), EC 1.1.1.86, 5.4.99.3
   2-Aceto-2-hydroxybutanoate ⇌ (R)-3-Hydroxy-3-methyl-2-oxopentanoate  (cytosol)
   Genes: bbv:HMPREF9228_0108

12. (R)-2,3-Dihydroxy-3-methylpentanoate:NADP+ oxidoreductase (rxn31982_c), EC 1.1.1.86
   NADP + 2,3-Dihydroxy-3-methylvalerate ⇌ NADPH + H+ + (R)-3-Hydroxy-3-methyl-2-oxopentanoate  (cytosol)
   Genes: bbv:HMPREF9228_0108

13. (S)-2-acetolactate pyruvate-lyase (carboxylating) (rxn30334_c), EC 2.2.1.6, 4.1.3.18
   2 Pyruvate + H+ → CO2 + (2S)-2-hydroxy-2-methyl-3-oxobutanoate  (cytosol)
   Genes: bsca:BBSC_2168 or btp:D805_0308

14. (R)-2,3-Dihydroxy-3-methylbutanoate:NADP+ oxidoreductase (isomerizing) (rxn35351_c), EC 1.1.1.86
   NADPH + H+ + (2S)-2-hydroxy-2-methyl-3-oxobutanoate ⇌ NADP + (2R)-2,3-dihydroxy-3-methylbutanoate  (cytosol)
   Genes: bbv:HMPREF9228_0108

15. (R)-2,3-Dihydroxy-3-methylbutanoate hydro-lyase (rxn35527_c), EC 4.2.1.9
   (2R)-2,3-dihydroxy-3-methylbutanoate → 3-Methyl-2-oxobutanoate + H2O  (cytosol)
   Genes: bpsp:AH67_03480

16. (S)-2-Acetolactate methylmutase (rxn32500_c), EC 1.1.1.86, 5.4.99.3
   (2S)-2-hydroxy-2-methyl-3-oxobutanoate ⇌ 2-Oxo-3-hydroxyisovalerate  (cytosol)
   Genes: bbv:HMPREF9228_0108

17. (R)-2,3-Dihydroxy-3-methylbutanoate:NADP+ oxidoreductase (rxn31783_c), EC 1.1.1.86
   NADP + 2,3-Dihydroxy-isovalerate ⇌ NADPH + H+ + 2-Oxo-3-hydroxyisovalerate  (cytosol)
   Genes: bbv:HMPREF9228_0108

Genes: bpsp:AH67_03480, btp:D805_0426, bsca:BBSC_1058, bsca:BBSC_2228, bpsp:AH67_01235, bsca:BBSC_2168, btp:D805_0308, bka:AH68_00840, bbv:HMPREF9228_0108